Cardiolipin Biosynthesis CL(20:2(11Z,14Z)/16:0/20:4(5Z,8Z,11Z,14Z)/22:6(4Z,7Z,10Z,13Z,16Z,19Z)) (SMP0661282)

Organism: Rattus norvegicus
Category: Metabolite Pathway / Metabolic

Description
Cardiolipin (CL) is an important component of the inner mitochondrial membrane where it constitutes about 20% of the total lipid composition. It is essential for the optimal function of numerous enzymes that are involved in mitochondrial energy metabolism (Wikipedia). Cardiolipin biosynthesis occurs mainly in the mitochondria, but there also exists an alternative synthesis route for CDP-diacylglycerol that takes place in the endoplasmic reticulum. This second route may supplement this pathway. All membrane-localized enzymes are coloured dark green in the image. First, dihydroxyacetone phosphate (or glycerone phosphate) from glycolysis is used by the cytosolic enzyme glycerol-3-phosphate dehydrogenase [NAD(+)] to synthesize sn-glycerol 3-phosphate. Second, the mitochondrial outer membrane enzyme glycerol-3-phosphate acyltransferase esterifies an acyl-group to the sn-1 position of sn-glycerol 3-phosphate to form 1-acyl-sn-glycerol 3-phosphate (lysophosphatidic acid or LPA). Third, the enzyme 1-acyl-sn-glycerol-3-phosphate acyltransferase converts LPA into phosphatidic acid (PA or 1,2-diacyl-sn-glycerol 3-phosphate) by esterifying an acyl-group to the sn-2 position of the glycerol backbone. PA is then transferred to the inner mitochondrial membrane to continue cardiolipin synthesis. Fourth, magnesium-dependent phosphatidate cytidylyltransferase catalyzes the conversion of PA into CDP-diacylglycerol. Fifth, CDP-diacylglycerol--glycerol-3-phosphate 3-phosphatidyltransferase synthesizes phosphatidylglycerophosphate (PGP). Sixth, phosphatidylglycerophosphatase and protein-tyrosine phosphatase dephosphorylates PGP to form phosphatidylglycerol (PG). Last, cardiolipin synthase catalyzes the synthesis of cardiolipin by transferring a phosphatidyl group from a second CDP-diacylglycerol to PG. It requires a divalent metal cation cofactor.

References
PMID 15057822, PMID 22673903, PMID 15489334, PMID 15632090